A KEGG organism pathway
Organism: Mycolicibacterium alvei (Prokaryotes > Bacteria > Actinomycetota > Mycolicibacterium)
Projected from a reference pathway through KEGG orthologs, so not all of it need apply to this organism.
Only part of this genome's gene assignments is listed here. (part 2 of 3)

Further reactions:
* Oxalosuccinate <=> 2-Oxoglutarate. Oxalosuccinate <=> 2-Oxoglutarate + CO2 (R00268, EC 1.1.1.42). Catalysed by isocitrate dehydrogenase: MALV_22340.
* 2-Oxoglutarate <=> L-Glutamate. L-Glutamate + NADP+ + H2O <=> 2-Oxoglutarate + Ammonia + NADPH + H+ (R00248, EC 1.4.1.13, 1.4.1.4). Catalysed by glutamate dehydrogenase (NADP+): MALV_46960; glutamate synthase (NADPH) large chain: MALV_09160, MALV_38010; glutamate synthase (NADPH) small chain: MALV_09150, gltD (MALV_38020).
* 5-Aminopentanoate <=> 5-Oxopentanoate. 5-Aminopentanoate + 2-Oxoglutarate <=> 5-Oxopentanoate + L-Glutamate (R02274, EC 2.6.1.48). Catalysed by 4-aminobutyrate aminotransferase / (S)-3-amino-2-methylpropionate transaminase / 5-aminovalerate transaminase: gabT_1 (MALV_11650), gabT_2 (MALV_31500).
* 5-Oxopentanoate <=> Glutarate. 5-Oxopentanoate + NAD+ + H2O <=> Glutarate + NADH + H+ (R02401, EC 1.2.1.20). Catalysed by succinate-semialdehyde dehydrogenase / glutarate-semialdehyde dehydrogenase: MALV_31490, MALV_38050, gabD2_2 (MALV_43070), MALV_46000.
* Glutaryl-CoA <=> Crotonoyl-CoA. Glutaryl-CoA + Electron-transferring flavoprotein <=> Crotonoyl-CoA + Reduced electron-transferring flavoprotein + CO2 (R02488, EC 1.3.8.6). Catalysed by glutaryl-CoA dehydrogenase: MALV_18510.
* L-2-Aminoadipate 6-semialdehyde <=> L-2-Aminoadipate (R13037). Catalysed by L-aminoadipate-semialdehyde dehydrogenase: MALV_20210.
* Glycine <=> L-Serine. 5,10-Methylenetetrahydrofolate + Glycine + H2O <=> Tetrahydrofolate + L-Serine (R00945, EC 2.1.2.1). Catalysed by glycine hydroxymethyltransferase: glyA (MALV_48330).
* D-Glycerate <=> 2-Phospho-D-glycerate. D-Glycerate + ATP <=> 2-Phospho-D-glycerate + ADP (R08572, EC 2.7.1.165). Catalysed by glycerate 2-kinase: MALV_14740.
* 2-Phospho-D-glycerate <=> Phosphoenolpyruvate. 2-Phospho-D-glycerate <=> Phosphoenolpyruvate + H2O (R00658, EC 4.2.1.11). Catalysed by enolase 1/2/3: eno (MALV_47290).
* 5,10-Methylenetetrahydromethanopterin <=> 5-Methyl-5,6,7,8-tetrahydromethanopterin. 5,10-Methylenetetrahydromethanopterin + Reduced coenzyme F420 <=> 5-Methyl-5,6,7,8-tetrahydromethanopterin + Coenzyme F420 (R04464, EC 1.5.98.2). Catalysed by 5,10-methylenetetrahydromethanopterin reductase: MALV_21310, MALV_28120, MALV_30900, MALV_32630.
* Acetate <=> Acetyl-CoA. ATP + Acetate + CoA <=> AMP + Diphosphate + Acetyl-CoA (R00235, EC 6.2.1.1). Catalysed by acetyl-CoA synthetase: MALV_41060, MALV_45230.
* 10-Formyltetrahydrofolate <=> 5,10-Methenyltetrahydrofolate. 5,10-Methenyltetrahydrofolate + H2O <=> 10-Formyltetrahydrofolate + H+ (R01655, EC 3.5.4.9). Catalysed by methylenetetrahydrofolate dehydrogenase (NADP+) / methenyltetrahydrofolate cyclohydrolase: folD (MALV_22420).
* 5,10-Methenyltetrahydrofolate <=> 5,10-Methylenetetrahydrofolate. 5,10-Methylenetetrahydrofolate + NADP+ <=> 5,10-Methenyltetrahydrofolate + NADPH (R01220, EC 1.5.1.5). Catalysed by methylenetetrahydrofolate dehydrogenase (NADP+) / methenyltetrahydrofolate cyclohydrolase: folD.
* E-Phenylitaconyl-CoA <=> (2S)-[(R)-Hydroxy(phenyl)methyl]succinyl-CoA. E-Phenylitaconyl-CoA + H2O <=> (2S)-[(R)-Hydroxy(phenyl)methyl]succinyl-CoA (R05599, EC 4.2.1.180). Catalysed by (E)-benzylidenesuccinyl-CoA hydratase: paaG_2 (MALV_21510).
* Cyclohexane-1-carboxylate <=> Cyclohexane-1-carbonyl-CoA. Cyclohexane-1-carboxylate + CoA + ATP <=> Cyclohexane-1-carbonyl-CoA + AMP + Diphosphate (R05620, EC 6.2.1.-). Catalysed by cyclohexanecarboxylate-CoA ligase: MALV_21820.
* 3-Oxopropanoate <=> Acetyl-CoA. 3-Oxopropanoate + CoA + NAD+ <=> Acetyl-CoA + CO2 + NADH + H+ (R00705, EC 1.2.1.18, 1.2.1.27). Catalysed by malonate-semialdehyde dehydrogenase (acetylating) / methylmalonate-semialdehyde dehydrogenase: mmsA_1 (MALV_15120), mmsA_2 (MALV_23700).
* 3-Oxopropanoate <=> Acetyl-CoA. 3-Oxopropanoate + CoA + NADP+ <=> Acetyl-CoA + CO2 + NADPH + H+ (R00706, EC 1.2.1.18). Catalysed by malonate-semialdehyde dehydrogenase (acetylating) / methylmalonate-semialdehyde dehydrogenase: mmsA_1, mmsA_2.
* D-Fructose 6-phosphate <=> D-Fructose 1,6-bisphosphate. ATP + D-Fructose 6-phosphate <=> ADP + D-Fructose 1,6-bisphosphate (R00756, EC 2.7.1.11). Catalysed by ATP-dependent phosphofructokinase / diphosphate-dependent phosphofructokinase: pfkA (MALV_15900).
* 2-Oxo-2,3-dihydrofuran-5-acetate <=> 3-Oxoadipate. 2-Oxo-2,3-dihydrofuran-5-acetate + H2O <=> 3-Oxoadipate (R02991, EC 3.1.1.24). Catalysed by 3-oxoadipate enol-lactonase: MALV_28100.
* Acetaldehyde <=> Acetate. Acetaldehyde + NAD+ + H2O <=> Acetate + NADH + H+ (R00710, EC 1.2.1.3). Catalysed by aldehyde dehydrogenase (NAD+): MALV_14610, MALV_16030, MALV_16870, MALV_21150, MALV_21990, MALV_29400, MALV_32880, MALV_33030, MALV_35650, MALV_43600, MALV_53310, MALV_53440.
* Acetaldehyde <=> Acetate. Acetaldehyde + NADP+ + H2O <=> Acetate + NADPH + H+ (R00711, EC 1.2.1.-). Catalysed by aldehyde dehydrogenase: MALV_23330.
* Glycolate <=> Glyoxylate. Glycolate + Oxygen <=> Glyoxylate + Hydrogen peroxide (R00475, EC 1.1.3.15). Catalysed by glycolate dehydrogenase FAD-linked subunit: MALV_32950, MALV_50150.
* Glycolate <=> Glyoxylate. Glycolate + Acceptor <=> Glyoxylate + Reduced acceptor (R00476, EC 1.1.99.14). Catalysed by glycolate dehydrogenase FAD-linked subunit: MALV_32950, MALV_50150.
* Succinate + 2-Hydroxy-2,4-pentadienoate <=> 2-Hydroxy-6-oxonona-2,4-diene-1,9-dioate. 2-Hydroxy-2,4-pentadienoate + Succinate <=> 2-Hydroxy-6-oxonona-2,4-diene-1,9-dioate + H2O (R02603, EC 3.7.1.14). Catalysed by 2-hydroxy-6-oxonona-2,4-dienedioate hydrolase: MALV_51940, MALV_53090.
* (S)-Malate <=> Glyoxylate. (S)-Malate + CoA <=> Acetyl-CoA + H2O + Glyoxylate (R00472, EC 2.3.3.9). Catalysed by malate synthase: glcB (MALV_06090).
* Pyruvate <=> Phosphoenolpyruvate. ATP + Pyruvate <=> ADP + Phosphoenolpyruvate (R00200, EC 2.7.1.40). Catalysed by pyruvate kinase: pyk (MALV_09140).
* Phosphoenolpyruvate <=> Enolpyruvoyl-2-diphospho-5'-guanosine. Phosphoenolpyruvate + GTP <=> Enolpyruvoyl-2-diphospho-5'-guanosine + Diphosphate (R12646, EC 2.7.7.105). Catalysed by 2-phospho-L-lactate/phosphoenolpyruvate guanylyltransferase: cofC.
* Enolpyruvoyl-2-diphospho-5'-guanosine + 7,8-Didemethyl-8-hydroxy-5-deazariboflavin <=> Dehydro coenzyme F420-0. Enolpyruvoyl-2-diphospho-5'-guanosine + 7,8-Didemethyl-8-hydroxy-5-deazariboflavin <=> GMP + Dehydro coenzyme F420-0 (R12648, EC 2.7.8.28). Catalysed by LPPG:FO 2-phospho-L-lactate transferase: cofD.
* Dehydro coenzyme F420-0 <=> Coenzyme F420-0. Coenzyme F420-0 + FMN <=> Dehydro coenzyme F420-0 + Reduced FMN (R12720, EC 1.3.8.17). Catalysed by dehydro coenzyme F420 reductase / coenzyme F420-0:L-glutamate ligase / coenzyme F420-1:gamma-L-glutamate ligase: fbiB.
* Pyruvate <=> Acetyl-CoA. Pyruvate + CoA + NAD+ <=> Acetyl-CoA + CO2 + NADH + H+ (R00209, EC 1.2.1.104). Catalysed by pyruvate dehydrogenase E1 component: aceE (MALV_02320); dihydrolipoyl dehydrogenase: lpdA (MALV_27780), MALV_28190; pyruvate dehydrogenase E2 component (dihydrolipoyllysine-residue acetyltransferase): MALV_02720.
* Pyruvate + Succinate semialdehyde <=> 2,4-Dihydroxyhept-2-enedioate. Succinate semialdehyde + Pyruvate <=> 2,4-Dihydroxyhept-2-enedioate (R01647, EC 4.1.2.52). Catalysed by 4-hydroxy-2-oxoheptanedioate aldolase: MALV_14390, hpcH (MALV_21410).
* Succinate semialdehyde <=> Succinate. Succinate semialdehyde + NAD+ + H2O <=> Succinate + NADH + H+ (R00713, EC 1.2.1.16). Catalysed by succinate-semialdehyde dehydrogenase / glutarate-semialdehyde dehydrogenase: MALV_31490, MALV_38050, gabD2_2, MALV_46000.
* Succinate semialdehyde <=> Succinate. Succinate semialdehyde + NADP+ + H2O <=> Succinate + NADPH + H+ (R00714, EC 1.2.1.16, 1.2.1.79). Catalysed by succinate-semialdehyde dehydrogenase / glutarate-semialdehyde dehydrogenase: MALV_31490, MALV_38050, gabD2_2, MALV_46000.
* (S)-3-Hydroxybutanoyl-CoA <=> Acetoacetyl-CoA. (S)-3-Hydroxybutanoyl-CoA + NADP+ <=> Acetoacetyl-CoA + NADPH + H+ (R01976, EC 1.1.1.157). Catalysed by 3-hydroxybutyryl-CoA dehydrogenase: MALV_27720, MALV_27960.
* Oxaloacetate <=> Phosphoenolpyruvate. GTP + Oxaloacetate <=> GDP + Phosphoenolpyruvate + CO2 (R00431, EC 4.1.1.32). Catalysed by phosphoenolpyruvate carboxykinase (GTP): pckG (MALV_33280).
* Oxaloacetate <=> Phosphoenolpyruvate. ITP + Oxaloacetate <=> IDP + Phosphoenolpyruvate + CO2 (R00726, EC 4.1.1.32). Catalysed by phosphoenolpyruvate carboxykinase (GTP): pckG.
* Adipyl-CoA <=> 5-Carboxy-2-pentenoyl-CoA. Adipyl-CoA + FAD <=> 5-Carboxy-2-pentenoyl-CoA + FADH2 (R06943, EC 1.3.99.-). Catalysed by acyl-CoA dehydrogenase: MALV_17260.
* L-Glutamate <=> L-Glutamine. 2 L-Glutamate + NADP+ <=> L-Glutamine + 2-Oxoglutarate + NADPH + H+ (R00114, EC 1.4.1.13). Catalysed by glutamate synthase (NADPH) large chain: MALV_09160, MALV_38010; glutamate synthase (NADPH) small chain: MALV_09150, gltD.
* L-Glutamate <=> 2-Oxoglutarate. L-Glutamate + NAD+ + H2O <=> 2-Oxoglutarate + Ammonia + NADH + H+ (R00243, EC 1.4.1.2). Catalysed by glutamate dehydrogenase: gdh (MALV_54500).
* 2-Oxoglutarate <=> Succinyl-CoA. 2-Oxoglutarate + CoA + NAD+ <=> Succinyl-CoA + CO2 + NADH + H+ (R08549, EC 1.2.1.105). Catalysed by dihydrolipoyl dehydrogenase: lpdA, MALV_28190; multifunctional 2-oxoglutarate metabolism enzyme: kgd (MALV_50030).
* L-Glutamate <=> 4-Aminobutanoate. L-Glutamate <=> 4-Aminobutanoate + CO2 (R00261, EC 4.1.1.15). Catalysed by glutamate decarboxylase: MALV_23180.
* 4-Aminobutanoate <=> Succinate semialdehyde. 4-Aminobutanoate + 2-Oxoglutarate <=> Succinate semialdehyde + L-Glutamate (R01648, EC 2.6.1.19). Catalysed by 4-aminobutyrate aminotransferase / (S)-3-amino-2-methylpropionate transaminase / 5-aminovalerate transaminase: gabT_1, gabT_2.
* L-Glutamate <=> L-Glutamyl-tRNA(Glu). tRNA(Glu) + L-Glutamate + ATP <=> L-Glutamyl-tRNA(Glu) + Diphosphate + AMP (R05578, EC 6.1.1.17). Catalysed by glutamyl-tRNA synthetase: gltX_1 (MALV_15710), gltX_2 (MALV_39450).
* L-Glutamyl-tRNA(Glu) <=> (S)-4-Amino-5-oxopentanoate. L-Glutamyl-tRNA(Glu) + NADPH + H+ <=> (S)-4-Amino-5-oxopentanoate + tRNA(Glu) + NADP+ (R04109, EC 1.2.1.70). Catalysed by glutamyl-tRNA reductase: hemA (MALV_27370).
* (S)-4-Amino-5-oxopentanoate <=> 5-Aminolevulinate. 5-Aminolevulinate <=> (S)-4-Amino-5-oxopentanoate (R02272, EC 5.4.3.8). Catalysed by glutamate-1-semialdehyde 2,1-aminomutase: hemL (MALV_27170).
* 5-Aminolevulinate <=> Porphobilinogen. 2 5-Aminolevulinate <=> Porphobilinogen + 2 H2O (R00036, EC 4.2.1.24). Catalysed by porphobilinogen synthase: hemB (MALV_27340).
* Porphobilinogen <=> Hydroxymethylbilane. 4 Porphobilinogen + H2O <=> Hydroxymethylbilane + 4 Ammonia (R00084, EC 2.5.1.61). Catalysed by hydroxymethylbilane synthase: hemC (MALV_27360).
* Hydroxymethylbilane <=> Uroporphyrinogen III. Hydroxymethylbilane <=> Uroporphyrinogen III + H2O (R03165, EC 4.2.1.75). Catalysed by uroporphyrinogen-III synthase: MALV_32290; uroporphyrinogen III methyltransferase / synthase: hemD (MALV_27350).
* Uroporphyrinogen III <=> Precorrin 2. 2 S-Adenosyl-L-methionine + Uroporphyrinogen III <=> 2 S-Adenosyl-L-homocysteine + Precorrin 2 (R03194, EC 2.1.1.107). Catalysed by uroporphyrin-III C-methyltransferase / precorrin-2 dehydrogenase / sirohydrochlorin ferrochelatase: cobA (MALV_13960); uroporphyrinogen III methyltransferase / synthase: hemD.
* Precorrin 2 <=> Sirohydrochlorin. Precorrin 2 + NAD+ <=> Sirohydrochlorin + NADH + H+ (R03947, EC 1.3.1.76). Catalysed by uroporphyrin-III C-methyltransferase / precorrin-2 dehydrogenase / sirohydrochlorin ferrochelatase: cobA.
* Isocitrate <=> Glyoxylate. Isocitrate <=> Succinate + Glyoxylate (R00479, EC 4.1.3.1). Catalysed by isocitrate/methylisocitrate lyase: aceA_1, aceA_2.
* 3-Phospho-D-glycerate <=> 3-Phosphonooxypyruvate. 3-Phospho-D-glycerate + NAD+ <=> 3-Phosphonooxypyruvate + NADH + H+ (R01513, EC 1.1.1.95). Catalysed by D-3-phosphoglycerate dehydrogenase / 2-oxoglutarate reductase: serA_1 (MALV_15780).
* D-Fructose 6-phosphate <=> D-Erythrose 4-phosphate. D-Fructose 6-phosphate + Orthophosphate <=> Acetyl phosphate + D-Erythrose 4-phosphate + H2O (R00761, EC 4.1.2.22). Catalysed by xylulose-5-phosphate/fructose-6-phosphate phosphoketolase: xfp (MALV_06370).
* D-Fructose 6-phosphate <=> D-Fructose 1,6-bisphosphate. Diphosphate + D-Fructose 6-phosphate <=> Orthophosphate + D-Fructose 1,6-bisphosphate (R00764, EC 2.7.1.90). Catalysed by ATP-dependent phosphofructokinase / diphosphate-dependent phosphofructokinase: pfkA.
* D-Ribose 5-phosphate <=> 5-Phospho-alpha-D-ribose 1-diphosphate. ATP + D-Ribose 5-phosphate <=> AMP + 5-Phospho-alpha-D-ribose 1-diphosphate (R01049, EC 2.7.6.1). Catalysed by ribose-phosphate pyrophosphokinase: prs (MALV_47110).
* Hydrogen sulfide + O-Acetyl-L-serine <=> Acetate + L-Cysteine. O-Acetyl-L-serine + Hydrogen sulfide <=> L-Cysteine + Acetate (R00897, EC 2.5.1.47). Catalysed by cysteine synthase: MALV_40890.
* L-Serine <=> 5,10-Methylenetetrahydromethanopterin. L-Serine + 5,6,7,8-Tetrahydromethanopterin <=> 5,10-Methylenetetrahydromethanopterin + Glycine + H2O (R09099, EC 2.1.2.1). Catalysed by glycine hydroxymethyltransferase: glyA.
* 2-Phospho-D-glycerate <=> 3-Phospho-D-glycerate (R01518, EC 5.4.2.11). Catalysed by 2,3-bisphosphoglycerate-dependent phosphoglycerate mutase: gpmA (MALV_27510).
* alpha-D-Glucose 6-phosphate <=> beta-D-Fructose 6-phosphate (R02740, EC 5.3.1.9). Catalysed by glucose-6-phosphate isomerase: pgi.
* Homogentisate <=> 4-Maleylacetoacetate. Homogentisate + Oxygen <=> 4-Maleylacetoacetate (R02519, EC 1.13.11.5). Catalysed by homogentisate 1,2-dioxygenase: hmgA (MALV_18130).
* S-(Hydroxymethyl)glutathione <=> S-Formylglutathione. S-(Hydroxymethyl)glutathione + NAD+ <=> S-Formylglutathione + NADH + H+ (R06983, EC 1.1.1.284). Catalysed by S-(hydroxymethyl)glutathione dehydrogenase / alcohol dehydrogenase: MALV_33690, MALV_43530.
* D-Gluconic acid <=> 6-Phospho-D-gluconate. ATP + D-Gluconic acid <=> ADP + 6-Phospho-D-gluconate (R01737, EC 2.7.1.12). Catalysed by gluconokinase: aroK_1 (MALV_08840), aroK_3 (MALV_52460).
* L-Aspartate 4-semialdehyde <=> (2S,4S)-4-Hydroxy-2,3,4,5-tetrahydrodipicolinate. L-Aspartate 4-semialdehyde + Pyruvate <=> (2S,4S)-4-Hydroxy-2,3,4,5-tetrahydrodipicolinate + H2O (R10147, EC 4.3.3.7). Catalysed by 4-hydroxy-tetrahydrodipicolinate synthase: dapA (MALV_13140), MALV_16990, MALV_18770.
* Ectoine <=> 5-Hydroxyectoine. Ectoine + 2-Oxoglutarate + Oxygen <=> 5-Hydroxyectoine + Succinate + CO2 (R08050, EC 1.14.11.55). Catalysed by ectoine hydroxylase: thpD (MALV_03900).
* 2-Oxohept-3-enedioate <=> 2,4-Dihydroxyhept-2-enedioate. 2-Oxohept-3-enedioate + H2O <=> 2,4-Dihydroxyhept-2-enedioate (R04132, EC 4.2.1.-). Catalysed by 2-oxo-hept-3-ene-1,7-dioate hydratase: MALV_21420.
* Pimeloyl-CoA <=> 6-Carboxyhex-2-enoyl-CoA. Pimeloyl-CoA + NAD+ <=> 6-Carboxyhex-2-enoyl-CoA + NADH + H+ (R05311, EC 1.3.1.62). Catalysed by pimeloyl-CoA dehydrogenase large subunit: MALV_37670; pimeloyl-CoA dehydrogenase small subunit: MALV_17410.
* 3-Hydroxypimeloyl-CoA <=> 3-Oxopimeloyl-CoA. 3-Hydroxypimeloyl-CoA + NAD+ <=> 3-Oxopimeloyl-CoA + NADH + H+ (R05305, EC 1.1.1.35). Catalysed by 3-hydroxyacyl-CoA dehydrogenase / enoyl-CoA hydratase / 3-hydroxybutyryl-CoA epimerase: MALV_44630.
* 3-Oxopimeloyl-CoA <=> Glutaryl-CoA. 3-Oxopimeloyl-CoA + CoA <=> Glutaryl-CoA + Acetyl-CoA (R05586, EC 2.3.1.16). Catalysed by acetyl-CoA acyltransferase: MALV_11320, atoB_1, MALV_35670, atoB_2, ltp1_2, MALV_48790, atoB_3, MALV_52720.
* 5-Hydroxy-2-oxo-4-ureido-2,5-dihydro-1H-imidazole-5-carboxylate <=> (S)-Allantoin. 5-Hydroxy-2-oxo-4-ureido-2,5-dihydro-1H-imidazole-5-carboxylate <=> (S)-Allantoin + CO2 (R06604, EC 4.1.1.97). Catalysed by 2-oxo-4-hydroxy-4-carboxy-5-ureidoimidazoline decarboxylase: MALV_41460.
* Urea <=> HCO3- + Ammonia. Urea + 2 H2O <=> HCO3- + 2 Ammonia (R13420, EC 3.5.1.5). Catalysed by urease subunit alpha: ureC (MALV_06210); urease subunit beta: ureB (MALV_06200); urease subunit gamma: ureA (MALV_06190).
* Ammonia <=> L-Glutamine. ATP + L-Glutamate + Ammonia <=> ADP + Orthophosphate + L-Glutamine (R00253, EC 6.3.1.2). Catalysed by glutamine synthetase: glnA_1 (MALV_02580), glnA_2 (MALV_02660), MALV_14100.
* Acrylic acid <=> Acrylamide. Acrylic acid + Ammonia <=> Acrylamide + H2O (R05551, EC 3.5.1.4). Catalysed by amidase: MALV_00960, MALV_14780, MALV_27860, MALV_32170.
* 3'-Phosphoadenylyl sulfate <=> Adenylyl sulfate. 3'-Phosphoadenylyl sulfate + H2O <=> Adenylyl sulfate + Orthophosphate (R00508, EC 3.1.3.7). Catalysed by 3'(2'), 5'-bisphosphate nucleotidase: MALV_03620, MALV_50730; bifunctional oligoribonuclease and PAP phosphatase NrnA: MALV_13860.
* O-Succinyl-L-homoserine + Hydrogen sulfide <=> L-Homocysteine + Succinate (R01288, EC 2.5.1.48, 2.5.1.-). Catalysed by cystathionine gamma-synthase: MALV_48160; O-succinylhomoserine sulfhydrylase: metZ (MALV_29860).
* Hydrogen sulfide <=> Polysulfide. n Hydrogen sulfide + n Quinone <=> Polysulfide + n Hydroquinone (R10152, EC 1.8.5.4). Catalysed by sulfide:quinone oxidoreductase: MALV_00680.
* Methanethiol <=> Dimethyl sulfide. S-Adenosyl-L-methionine + Methanethiol <=> S-Adenosyl-L-homocysteine + Dimethyl sulfide (R11546, EC 2.1.1.334). Catalysed by methanethiol S-methyltransferase: MALV_27220.
* Thiosulfate <=> Sulfite. Thiosulfate + Cyanide ion <=> Sulfite + Thiocyanate (R01931, EC 2.8.1.1). Catalysed by thiosulfate/3-mercaptopyruvate sulfurtransferase: MALV_09030, sseA (MALV_19950), MALV_44130.
* D-Glucose 1-phosphate <=> UDP-glucose. UTP + D-Glucose 1-phosphate <=> Diphosphate + UDP-glucose (R00289, EC 2.7.7.9). Catalysed by UTP--glucose-1-phosphate uridylyltransferase: MALV_39830, galU (MALV_46620).
* UDP-glucose <=> UDP-glucuronate. UDP-glucose + H2O + 2 NAD+ <=> UDP-glucuronate + 2 NADH + 2 H+ (R00286, EC 1.1.1.22). Catalysed by UDPglucose 6-dehydrogenase: MALV_30650.
* O-Phospho-L-serine <=> L-Serine. O-Phospho-L-serine + H2O <=> L-Serine + Orthophosphate (R00582, EC 3.1.3.3). Catalysed by phosphoserine phosphatase: serB (MALV_16260).
* Ethanol <=> Acetaldehyde. Ethanol + NADP+ <=> Acetaldehyde + NADPH + H+ (R00746, EC 1.1.1.2). Catalysed by alcohol dehydrogenase (NADP+): adhC2 (MALV_16300).
* Ethanol <=> Acetaldehyde. Ethanol + NAD+ <=> Acetaldehyde + NADH + H+ (R00754, EC 1.1.1.1). Catalysed by alcohol dehydrogenase: MALV_07430, MALV_40300; S-(hydroxymethyl)glutathione dehydrogenase / alcohol dehydrogenase: MALV_33690, MALV_43530; alcohol dehydrogenase, propanol-preferring: MALV_06330, MALV_23320.
* D-Fructose 1-phosphate <=> Glycerone phosphate. D-Fructose 1-phosphate <=> Glycerone phosphate + D-Glyceraldehyde (R02568, EC 4.1.2.13). Catalysed by fructose-bisphosphate aldolase, class I: MALV_07090; fructose-bisphosphate aldolase, class II: fbaA.
* alpha-D-Glucose <=> beta-D-Glucose (R01602, EC 5.1.3.3). Catalysed by aldose 1-epimerase: MALV_30330.
* beta-D-Glucose <=> beta-D-Glucose 6-phosphate. ATP + beta-D-Glucose <=> ADP + beta-D-Glucose 6-phosphate (R01600, EC 2.7.1.2). Catalysed by glucokinase: MALV_24700.
* beta-D-Glucose <=> beta-D-Glucose 6-phosphate. Polyphosphate + beta-D-Glucose <=> Polyphosphate + beta-D-Glucose 6-phosphate (R02187, EC 2.7.1.63). Catalysed by polyphosphate glucokinase: MALV_12450.
* alpha-D-Glucose <=> alpha-D-Glucose 6-phosphate. ATP + alpha-D-Glucose <=> ADP + alpha-D-Glucose 6-phosphate (R01786, EC 2.7.1.2). Catalysed by glucokinase: MALV_24700.
* alpha-D-Glucose <=> alpha-D-Glucose 6-phosphate. Polyphosphate + alpha-D-Glucose <=> Polyphosphate + alpha-D-Glucose 6-phosphate (R02189, EC 2.7.1.63). Catalysed by polyphosphate glucokinase: MALV_12450.
* D-Glucose 1-phosphate <=> alpha-D-Glucose 6-phosphate (R00959, EC 5.4.2.2). Catalysed by phosphoglucomutase: pgm (MALV_17640).
* Butanal <=> Butanoyl-CoA. Butanal + CoA + NAD+ <=> Butanoyl-CoA + NADH + H+ (R01172, EC 1.2.1.10). Catalysed by acetaldehyde dehydrogenase: mhpF.
* Benzoyl phosphate <=> Benzoate. Benzoyl phosphate + H2O <=> Benzoate + Orthophosphate (R01421, EC 3.6.1.7). Catalysed by acylphosphatase: acyP (MALV_15370).
* Cholesterol <=> Cholest-4-en-3-one. Cholesterol + Oxygen <=> Cholest-4-en-3-one + Hydrogen peroxide (R01459, EC 1.1.3.6). Catalysed by cholesterol oxidase: MALV_08100, choD (MALV_22840), MALV_52230, MALV_52260.
* Cholest-4-en-3-one <=> Delta4-Dafachronic acid. Cholest-4-en-3-one + 6 Reduced ferredoxin + 6 H+ + 3 Oxygen <=> Delta4-Dafachronic acid + 6 Oxidized ferredoxin + 4 H2O (R11357, EC 1.14.15.29). Catalysed by cholest-4-en-3-one 26-monooxygenase: MALV_06950, MALV_42590, MALV_43690.
* Delta4-Dafachronic acid <=> (25S)-3-Oxocholest-4-en-26-oyl-CoA. ATP + Delta4-Dafachronic acid + CoA <=> AMP + Diphosphate + (25S)-3-Oxocholest-4-en-26-oyl-CoA (R10770, EC 6.2.1.42). Catalysed by 3-oxocholest-4-en-26-oate---CoA ligase: MALV_05730, MALV_16820, MALV_16960, MALV_43050.
* (25S)-3-Oxocholest-4-en-26-oyl-CoA <=> 3-Oxocholest-4,24-dien-26-oyl-CoA. (25S)-3-Oxocholest-4-en-26-oyl-CoA + Acceptor <=> 3-Oxocholest-4,24-dien-26-oyl-CoA + Reduced acceptor (R13463, EC 1.3.99.-). Catalysed by 3-oxocholest-4-en-26-oyl-CoA dehydrogenase alpha subunit: MALV_43140; 3-oxocholest-4-en-26-oyl-CoA dehydrogenase beta subunit: MALV_43130.
* Cholest-4-en-3-one <=> (25R)-3-Oxocholest-4-en-26-oate. Cholest-4-en-3-one + 6 Reduced [2Fe-2S] ferredoxin + 3 Oxygen <=> (25R)-3-Oxocholest-4-en-26-oate + 6 Oxidized [2Fe-2S] ferredoxin + 4 H2O (R11361, EC 1.14.15.28). Catalysed by cholest-4-en-3-one 26-monooxygenase: MALV_43030.
* (25R)-3-Oxocholest-4-en-26-oate <=> (25R)-3-Oxocholest-4-en-26-oyl-CoA. (25R)-3-Oxocholest-4-en-26-oate + ATP + CoA <=> (25R)-3-Oxocholest-4-en-26-oyl-CoA + AMP + Diphosphate (R13461, EC 6.2.1.42). Catalysed by 3-oxocholest-4-en-26-oate---CoA ligase: MALV_05730, MALV_16820, MALV_16960, MALV_43050.
* Pyridoxamine <=> Pyridoxal. Pyridoxamine + H2O + Oxygen <=> Pyridoxal + Ammonia + Hydrogen peroxide (R01710, EC 1.4.3.5). Catalysed by pyridoxamine 5'-phosphate oxidase: pdxH (MALV_45050).
* Pyridoxine <=> Pyridoxal. Pyridoxine + Oxygen <=> Pyridoxal + Hydrogen peroxide (R01711, EC 1.4.3.5). Catalysed by pyridoxamine 5'-phosphate oxidase: pdxH.
* L-Homoserine <=> O-Phospho-L-homoserine. ATP + L-Homoserine <=> ADP + O-Phospho-L-homoserine (R01771, EC 2.7.1.39). Catalysed by homoserine kinase: thrB (MALV_50930).
* O-Phospho-L-homoserine <=> L-Threonine. O-Phospho-L-homoserine + H2O <=> L-Threonine + Orthophosphate (R01466, EC 4.2.3.1). Catalysed by threonine synthase: thrC (MALV_50920).
* L-Threonine <=> Glycine. L-Threonine <=> Glycine + Acetaldehyde (R00751, EC 4.1.2.48). Catalysed by threonine aldolase: ltaE (MALV_01300).
* L-Homoserine <=> L-Aspartate 4-semialdehyde. L-Homoserine + NAD+ <=> L-Aspartate 4-semialdehyde + NADH + H+ (R01773, EC 1.1.1.3). Catalysed by homoserine dehydrogenase: MALV_50910.
* L-Homoserine <=> L-Aspartate 4-semialdehyde. L-Homoserine + NADP+ <=> L-Aspartate 4-semialdehyde + NADPH + H+ (R01775, EC 1.1.1.3). Catalysed by homoserine dehydrogenase: MALV_50910.
* L-Homoserine <=> O-Succinyl-L-homoserine. Succinyl-CoA + L-Homoserine <=> CoA + O-Succinyl-L-homoserine (R01777, EC 2.3.1.46). Catalysed by homoserine O-acetyltransferase/O-succinyltransferase: metX (MALV_22370).
* Androstenedione <=> Androsta-1,4-diene-3,17-dione. Androstenedione + Acceptor <=> Androsta-1,4-diene-3,17-dione + Reduced acceptor (R09884, EC 1.3.99.4). Catalysed by 3-oxosteroid 1-dehydrogenase: MALV_19860, MALV_29540, ksdD (MALV_42690), MALV_51970.
* Androsta-1,4-diene-3,17-dione <=> 9alpha-Hydroxyandrosta-1,4-diene-3,17-dione. Androsta-1,4-diene-3,17-dione + 2 Reduced ferredoxin + 2 H+ + Oxygen <=> 9alpha-Hydroxyandrosta-1,4-diene-3,17-dione + 2 Oxidized ferredoxin + H2O (R09860, EC 1.14.15.30). Catalysed by 3-ketosteroid 9alpha-monooxygenase subunit A: MALV_16800, MALV_19850, MALV_21750, MALV_29530, MALV_30220, kshA (MALV_42940), MALV_46370; 3-ketosteroid 9alpha-monooxygenase subunit B: MALV_29210, MALV_33090, kshB (MALV_42110).

This pathway is Microbial metabolism in diverse environments - Mycolicibacterium alvei.
KEGG pathway malv01120
